1262872.0 (lanl/friendlyNets): Pyruvate metabolism
Organism: Dorea sp. CAG:105
7 reactions and 9 genes.
The model file names no subsystems; reactions are grouped by the subsystem or pathway that their identifiers have in BiGG, VMH, KEGG or MetaCyc, so a group may be only a fragment of its pathway.

1. oxaloacetate carboxy-lyase (pyruvate-forming) (rxn00162_c0), EC 1.1.1.38, 1.1.1.40, 4.1.1.112
   Oxaloacetate + H+ -> CO2 + Pyruvate  (cytosol)
   Genes: CCX73825.1 or CCX73826.1

2. (S)-Lactate:ferricytochrome-c 2-oxidoreductase (rxn00145_c0), EC 1.1.2.3
   2 Cytochrome c3+ + L-Lactate <-> 2 Cytochrome c2+ + Pyruvate + 2 H+  (cytosol)
   Genes: CCX73244.1

3. ATP:pyruvate,phosphate phosphotransferase (rxn00151_c0), EC 2.7.9.1
   ATP + Phosphate + Pyruvate -> PPi + AMP + Phosphoenolpyruvate + 2 H+  (cytosol)
   Genes: CCX72910.1

4. Acetyl phosphate phosphohydrolase (rxn00227_c0), EC 3.6.1.7
   H2O + Acetylphosphate -> Phosphate + Acetate + H+  (cytosol)
   Genes: CCX73956.1

5. (S)-Malate:NADP+ oxidoreductase(oxaloacetate-decarboxylating) (rxn00161_c0), EC 1.1.1.40
   NADP + L-Malate -> NADPH + CO2 + Pyruvate  (cytosol)
   Genes: CCX75584.1

6. Acetyl-CoA:formate C-acetyltransferase (rxn00157_c0), EC 2.3.1.54
   Acetyl-CoA + Formate -> CoA + Pyruvate  (cytosol)
   Genes: CCX74178.1 or CCX73016.1

7. (R)-S-Lactoylglutathione methylglyoxal-lyase (isomerizing) (rxn01834_c0), EC 4.4.1.5
   (R)-S-Lactoylglutathione <-> GSH + 2-Oxopropanal  (cytosol)
   Genes: CCX74856.1